Citric Acid Cycle in Caulobacter crescentus CB15
Subsystem of EMBL GEMs Caulobacter crescentus CB15, a genome-scale metabolic model of Caulobacter crescentus CB15. It holds 10 reactions and 12 genes.
The model file names no subsystems; reactions are grouped by the subsystem or pathway that their identifiers have in BiGG, VMH, KEGG or MetaCyc, so a group may be only a fragment of its pathway.

reaction | equation | compartment | EC | gene rule | PMID
Oxoglutarate dehydrogenase (dihydrolipoamide S-succinyltransferase) | CoA + S Succinyldihydrolipoamide -> Succinyl-CoA + Dihydrolipoamide | cytosol | 2.3.1.61 | NP_419159.1 | -
Succinyl-CoA synthetase (ADP-forming) | ATP + CoA + Succinate <-> ADP + Phosphate + Succinyl-CoA | cytosol | 6.2.1.5 | NP_419156.1 and NP_419157.1 | -
Fumarase | Fumarate + H2O <-> L-Malate | cytosol | 4.2.1.2 | NP_420912.1 | -
Malate dehydrogenase | L-Malate + NAD+ <-> H+ + NADH + Oxaloacetate | cytosol | 1.1.1.37 | NP_422449.1 | -
Citrate synthase | Acetyl-CoA + H2O + Oxaloacetate -> Citrate + CoA + H+ | cytosol | 2.3.3.3 | NP_420713.1 or NP_422436.1 or NP_422437.1 | -
Aconitase | Citrate <-> Isocitrate | cytosol | 4.2.1.3 | NP_422461.2 | -
Aconitase (half-reaction B, Isocitrate hydro-lyase) | Cis-Aconitate + H2O <-> Isocitrate | cytosol | 4.2.1.3 | NP_422461.2 | -
Isocitrate dehydrogenase (NADP) | Isocitrate + NADP+ <-> 2-Oxoglutarate + CO2 + NADPH | cytosol | 1.1.1.42 | NP_421325.1 | -
2-Oxogluterate dehydrogenase | 2-Oxoglutarate + CoA + NAD+ -> CO2 + NADH + Succinyl-CoA | cytosol | 2.3.1.61 | NP_419158.2 and NP_419159.1 and NP_420539.1 | -
Aconitase (half-reaction A, Citrate hydro-lyase) | Citrate <-> Cis-Aconitate + H2O | cytosol | 4.2.1.3 | NP_422461.2 | -